Pathway: Carbon fixation pathways in prokaryotes - Chlamydia trachomatis RC-L2(s)/3
KEGG pathway ctrw00720
Organism: Chlamydia trachomatis RC-L2(s)/3 (Prokaryotes > Bacteria > Chlamydiota > Chlamydia)
Genes are placed on KEGG's reference pathway by orthology. The organism may not use every step.
Class: Metabolism > Energy metabolism

Reactions:
Acetyl-CoA => Malonyl-CoA. ATP + Acetyl-CoA + HCO3- <=> ADP + Orthophosphate + Malonyl-CoA (R00742, EC 6.4.1.2). Catalysed by acetyl-CoA carboxylase, biotin carboxylase subunit: CTRC3_00655; acetyl-CoA carboxylase carboxyl transferase subunit alpha: CTRC3_01385; acetyl-CoA carboxylase carboxyl transferase subunit beta: CTRC3_01525; acetyl-CoA carboxylase biotin carboxyl carrier protein: CTRC3_00650.
Succinate <=> Fumarate. Quinone + Succinate <=> Hydroquinone + Fumarate (R02164, EC 1.3.5.1). Catalysed by succinate dehydrogenase flavoprotein subunit: sdhA (CTRC3_03140); succinate dehydrogenase iron-sulfur subunit: sdhB (CTRC3_03135); succinate dehydrogenase cytochrome b subunit: CTRC3_03145.
Oxaloacetate => (S)-Malate. (S)-Malate + NAD+ <=> Oxaloacetate + NADH + H+ (R00342, EC 1.1.1.37). Catalysed by malate dehydrogenase: CTRC3_01990.
Succinate => Succinyl-CoA. ATP + Succinate + CoA <=> ADP + Orthophosphate + Succinyl-CoA (R00405, EC 6.2.1.5). Catalysed by succinyl-CoA synthetase alpha subunit: CTRC3_04420; succinyl-CoA synthetase beta subunit: sucC (CTRC3_04415).
10-Formyltetrahydrofolate => 5,10-Methenyltetrahydrofolate. 5,10-Methenyltetrahydrofolate + H2O <=> 10-Formyltetrahydrofolate + H+ (R01655, EC 3.5.4.9). Catalysed by methylenetetrahydrofolate dehydrogenase (NADP+) / methenyltetrahydrofolate cyclohydrolase: CTRC3_00415.
5,10-Methenyltetrahydrofolate => 5,10-Methylenetetrahydrofolate. 5,10-Methylenetetrahydrofolate + NADP+ <=> 5,10-Methenyltetrahydrofolate + NADPH (R01220, EC 1.5.1.5). Catalysed by methylenetetrahydrofolate dehydrogenase (NADP+) / methenyltetrahydrofolate cyclohydrolase: CTRC3_00415.
